Pathway: Lipoic acid metabolism - Chryseobacterium sp.
KEGG pathway chra00785
Organism: Chryseobacterium sp. (Prokaryotes > Bacteria > Bacteroidota > Chryseobacterium)
Derived from the reference map by orthology, which does not show that the pathway is active here.
Only part of this genome's gene assignments is listed here.
Class: Metabolism > Metabolism of cofactors and vitamins

## Pyruvate oxidation, pyruvate => acetyl-CoA (module M00307, complete in this genome)
1) Pyruvate + Thiamin diphosphate => 2-(alpha-Hydroxyethyl)thiamine diphosphate. Pyruvate + Thiamin diphosphate <=> 2-(alpha-Hydroxyethyl)thiamine diphosphate + CO2 (R00014, EC 1.2.4.1). Catalysed by pyruvate dehydrogenase E1 component subunit alpha: pdhA (F7R58_06705); pyruvate dehydrogenase E1 component subunit beta: F7R58_09645.
2) 2-(alpha-Hydroxyethyl)thiamine diphosphate + Enzyme N6-(lipoyl)lysine <=> [Dihydrolipoyllysine-residue acetyltransferase] S-acetyldihydrolipoyllysine + Thiamin diphosphate (R03270, EC 1.2.4.1). Catalysed by pyruvate dehydrogenase E1 component subunit alpha: pdhA; pyruvate dehydrogenase E1 component subunit beta: F7R58_09645.
3) [Dihydrolipoyllysine-residue acetyltransferase] S-acetyldihydrolipoyllysine => Acetyl-CoA + Enzyme N6-(dihydrolipoyl)lysine. Acetyl-CoA + Enzyme N6-(dihydrolipoyl)lysine <=> CoA + [Dihydrolipoyllysine-residue acetyltransferase] S-acetyldihydrolipoyllysine (R02569, EC 2.3.1.12). Catalysed by pyruvate dehydrogenase E2 component (dihydrolipoyllysine-residue acetyltransferase): F7R58_06700.
  Alternative to steps 1-3: Pyruvate => Acetyl-CoA. Pyruvate + CoA + NAD+ <=> Acetyl-CoA + CO2 + NADH + H+ (R00209, EC 1.2.1.104). Catalysed by pyruvate dehydrogenase E1 component subunit alpha: pdhA; pyruvate dehydrogenase E1 component subunit beta: F7R58_09645; dihydrolipoyl dehydrogenase: lpdA (F7R58_04250), lpdA (F7R58_05720); pyruvate dehydrogenase E2 component (dihydrolipoyllysine-residue acetyltransferase): F7R58_06700.
4) Enzyme N6-(dihydrolipoyl)lysine <=> Enzyme N6-(lipoyl)lysine. Enzyme N6-(dihydrolipoyl)lysine + NAD+ <=> Enzyme N6-(lipoyl)lysine + NADH + H+ (R07618, EC 1.8.1.4). Catalysed by dihydrolipoyl dehydrogenase: lpdA.

## Lipoic acid biosynthesis, plants and bacteria, octanoyl-ACP => dihydrolipoyl-E2/H (module M00881, complete in this genome)
1) Octanoyl-[acp] => [Lipoyl-carrier protein E2]-N6-octanoyl-L-lysine. Octanoyl-[acp] + Lipoyl-carrier protein E2 <=> [Lipoyl-carrier protein E2]-N6-octanoyl-L-lysine + Acyl-carrier protein (R12427, EC 2.3.1.181). Catalysed by lipoyl(octanoyl) transferase: lipB (F7R58_04710).
2) [Lipoyl-carrier protein E2]-N6-octanoyl-L-lysine => Enzyme N6-(dihydrolipoyl)lysine. [Lipoyl-carrier protein E2]-N6-octanoyl-L-lysine + [Fe-S] cluster scaffold protein carrying a [4Fe-4S]2+ cluster + 2 S-Adenosyl-L-methionine + 2 Reduced [2Fe-2S] ferredoxin + 8 H+ <=> Enzyme N6-(dihydrolipoyl)lysine + [Fe-S] cluster scaffold protein + 2 Hydrogen sulfide + 4 Fe2+ + 2 L-Methionine + 2 5'-Deoxyadenosine + 2 Oxidized [2Fe-2S] ferredoxin (R12423, EC 2.8.1.8). Catalysed by lipoyl synthase: lipA (F7R58_04430).
3) From the substrate of step 1: Octanoyl-[acp] => [Glycine cleavage system H]-N6-octanoyl-L-lysine. Octanoyl-[acp] + Glycine cleavage system H <=> [Glycine cleavage system H]-N6-octanoyl-L-lysine + Acyl-carrier protein (R12428, EC 2.3.1.181). Catalysed by lipoyl(octanoyl) transferase: lipB.
4) [Glycine cleavage system H]-N6-octanoyl-L-lysine => Dihydrolipoylprotein. [Glycine cleavage system H]-N6-octanoyl-L-lysine + [Fe-S] cluster scaffold protein carrying a [4Fe-4S]2+ cluster + 2 S-Adenosyl-L-methionine + 2 Reduced [2Fe-2S] ferredoxin + 8 H+ <=> Dihydrolipoylprotein + [Fe-S] cluster scaffold protein + 2 Hydrogen sulfide + 4 Fe2+ + 2 L-Methionine + 2 5'-Deoxyadenosine + 2 Oxidized [2Fe-2S] ferredoxin (R12424, EC 2.8.1.8). Catalysed by lipoyl synthase: lipA.

## Glycine cleavage system (module M00621, complete in this genome)
1) Glycine + Lipoylprotein <=> [Protein]-S8-aminomethyldihydrolipoyllysine + CO2 (R03425, EC 1.4.4.2). Catalysed by glycine cleavage system P protein (glycine dehydrogenase): gcvP (F7R58_04515).
2) [Protein]-S8-aminomethyldihydrolipoyllysine + Tetrahydrofolate <=> Dihydrolipoylprotein + 5,10-Methylenetetrahydrofolate + Ammonia (R04125, EC 2.1.2.10). Catalysed by glycine cleavage system T protein (aminomethyltransferase): gcvT (F7R58_04920).
3) Dihydrolipoylprotein <=> Lipoylprotein. Dihydrolipoylprotein + NAD+ <=> Lipoylprotein + NADH + H+ (R03815, EC 1.8.1.4). Catalysed by dihydrolipoyl dehydrogenase: lpdA.
4) From the substrate of step 2: Glycine + Tetrahydrofolate => Ammonia + 5,10-Methylenetetrahydrofolate. Glycine + Tetrahydrofolate + NAD+ <=> 5,10-Methylenetetrahydrofolate + Ammonia + CO2 + NADH + H+ (R01221, EC 1.4.1.27). Catalysed by glycine cleavage system P protein (glycine dehydrogenase): gcvP; dihydrolipoyl dehydrogenase: lpdA; glycine cleavage system T protein (aminomethyltransferase): gcvT; glycine cleavage system H protein: gcvH (F7R58_02440).

## Further reactions
  2-Oxoglutarate + Thiamin diphosphate => 3-Carboxy-1-hydroxypropyl-ThPP. 2-Oxoglutarate + Thiamin diphosphate <=> 3-Carboxy-1-hydroxypropyl-ThPP + CO2 (R00621, EC 1.2.4.2). Catalysed by 2-oxoglutarate dehydrogenase E1 component: F7R58_03645.
  3-Carboxy-1-hydroxypropyl-ThPP + Enzyme N6-(lipoyl)lysine <=> [Dihydrolipoyllysine-residue succinyltransferase] S-succinyldihydrolipoyllysine + Thiamin diphosphate (R03316, EC 1.2.4.2). Catalysed by 2-oxoglutarate dehydrogenase E1 component: F7R58_03645.
  Links Thiamin diphosphate + 3-Methyl-2-oxobutanoic acid and 2-Methyl-1-hydroxypropyl-ThPP. 3-Methyl-2-oxobutanoic acid + Thiamin diphosphate <=> 2-Methyl-1-hydroxypropyl-ThPP + CO2 (R07599, EC 1.2.4.4). Catalysed by 2-oxoisovalerate dehydrogenase E1 component: F7R58_03200.
  Links 2-Methyl-1-hydroxypropyl-ThPP + Enzyme N6-(lipoyl)lysine and Thiamin diphosphate + [Dihydrolipoyllysine-residue (2-methylpropanoyl)transferase] S-(2-methylpropanoyl)dihydrolipoyllysine. 2-Methyl-1-hydroxypropyl-ThPP + Enzyme N6-(lipoyl)lysine <=> [Dihydrolipoyllysine-residue (2-methylpropanoyl)transferase] S-(2-methylpropanoyl)dihydrolipoyllysine + Thiamin diphosphate (R07600, EC 1.2.4.4). Catalysed by 2-oxoisovalerate dehydrogenase E1 component: F7R58_03200.
  Links Thiamin diphosphate + 4-Methyl-2-oxopentanoate and 3-Methyl-1-hydroxybutyl-ThPP. 4-Methyl-2-oxopentanoate + Thiamin diphosphate <=> 3-Methyl-1-hydroxybutyl-ThPP + CO2 (R07601, EC 1.2.4.4). Catalysed by 2-oxoisovalerate dehydrogenase E1 component: F7R58_03200.
  Links 3-Methyl-1-hydroxybutyl-ThPP + Enzyme N6-(lipoyl)lysine and Thiamin diphosphate + [Dihydrolipoyllysine-residue (2-methylpropanoyl)transferase] S-(3-methylbutanoyl)dihydrolipoyllysine. 3-Methyl-1-hydroxybutyl-ThPP + Enzyme N6-(lipoyl)lysine <=> [Dihydrolipoyllysine-residue (2-methylpropanoyl)transferase] S-(3-methylbutanoyl)dihydrolipoyllysine + Thiamin diphosphate (R07602, EC 1.2.4.4). Catalysed by 2-oxoisovalerate dehydrogenase E1 component: F7R58_03200.
  Links Thiamin diphosphate + (S)-3-Methyl-2-oxopentanoic acid and 2-Methyl-1-hydroxybutyl-ThPP. (S)-3-Methyl-2-oxopentanoic acid + Thiamin diphosphate <=> 2-Methyl-1-hydroxybutyl-ThPP + CO2 (R07603, EC 1.2.4.4). Catalysed by 2-oxoisovalerate dehydrogenase E1 component: F7R58_03200.
  Links 2-Methyl-1-hydroxybutyl-ThPP + Enzyme N6-(lipoyl)lysine and Thiamin diphosphate + [Dihydrolipoyllysine-residue (2-methylpropanoyl)transferase] S-(2-methylbutanoyl)dihydrolipoyllysine. 2-Methyl-1-hydroxybutyl-ThPP + Enzyme N6-(lipoyl)lysine <=> [Dihydrolipoyllysine-residue (2-methylpropanoyl)transferase] S-(2-methylbutanoyl)dihydrolipoyllysine + Thiamin diphosphate (R07604, EC 1.2.4.4). Catalysed by 2-oxoisovalerate dehydrogenase E1 component: F7R58_03200.
  [Dihydrolipoyllysine-residue succinyltransferase] S-glutaryldihydrolipoyllysine => Enzyme N6-(dihydrolipoyl)lysine + Glutaryl-CoA. Glutaryl-CoA + Enzyme N6-(dihydrolipoyl)lysine <=> CoA + [Dihydrolipoyllysine-residue succinyltransferase] S-glutaryldihydrolipoyllysine (R02571, EC 2.3.1.61). Catalysed by 2-oxoglutarate dehydrogenase E2 component (dihydrolipoamide succinyltransferase): odhB (F7R58_03650), F7R58_06280.
  [Dihydrolipoyllysine-residue succinyltransferase] S-succinyldihydrolipoyllysine => Succinyl-CoA + Enzyme N6-(dihydrolipoyl)lysine. Succinyl-CoA + Enzyme N6-(dihydrolipoyl)lysine <=> CoA + [Dihydrolipoyllysine-residue succinyltransferase] S-succinyldihydrolipoyllysine (R02570, EC 2.3.1.61). Catalysed by 2-oxoglutarate dehydrogenase E2 component (dihydrolipoamide succinyltransferase): odhB, F7R58_06280.
  (R)-Lipoate => Lipoyl-AMP. ATP + (R)-Lipoate <=> Diphosphate + Lipoyl-AMP (R07770, EC 6.3.1.20). Catalysed by lipoate---protein ligase: F7R58_11290.
  Octanoic acid => [Lipoyl-carrier protein E2]-N6-octanoyl-L-lysine. ATP + Octanoic acid + Lipoyl-carrier protein E2 <=> [Lipoyl-carrier protein E2]-N6-octanoyl-L-lysine + AMP + Diphosphate (R12429, EC 6.3.1.20). Catalysed by lipoate---protein ligase: F7R58_11290.
  (R)-Lipoate => Lipoylprotein. ATP + (R)-Lipoate + Glycine cleavage system H <=> Lipoylprotein + AMP + Diphosphate (R12433, EC 6.3.1.20). Catalysed by lipoate---protein ligase: F7R58_11290.
  Dihydrolipoate => Dihydrolipoyl-AMP. ATP + Dihydrolipoate <=> Dihydrolipoyl-AMP + Diphosphate (R12434). Catalysed by lipoate---protein ligase: F7R58_11290.
  (R)-Lipoate => Enzyme N6-(lipoyl)lysine. ATP + (R)-Lipoate + Lipoyl-carrier protein E2 <=> Enzyme N6-(lipoyl)lysine + AMP + Diphosphate (R12449, EC 6.3.1.20). Catalysed by lipoate---protein ligase: F7R58_11290.

## Modules complete in this genome
  Glycine cleavage system (M00621)
  Pyruvate oxidation, pyruvate => acetyl-CoA (M00307)
  Lipoic acid biosynthesis, plants and bacteria, octanoyl-ACP => dihydrolipoyl-E2/H (M00881)
